One subsystem of SGB_006 (petemeng/metagenomics-best-practices), a genome-scale metabolic model of an organism or community that the file does not name: 5 reactions and 7 genes.

reaction | equation | compartment | EC | gene rule | PMID
L-Glutamine amidohydrolase | H2O + L-Glutamine -> NH3 + L-Glutamate | cytosol | 3.5.1.38, 3.5.1.1 | SGB_006__k141_49558_1 or SGB_006__k141_4101_6 | -
L-Glutamate:NADP+ oxidoreductase (deaminating) | H2O + NADP + L-Glutamate <-> H+ + NADPH + NH3 + 2-Oxoglutarate | cytosol | 1.4.1.3, 1.4.1.4 | (SGB_006__k141_10134_5 or SGB_006__k141_44908_5) and SGB_006__k141_42138_3 | -
L-Asparagine amidohydrolase | H2O + L-Asparagine -> NH3 + L-Aspartate | cytosol | 3.5.1.38, 3.5.1.1 | SGB_006__k141_49558_1 or SGB_006__k141_4101_6 | -
L-Aspartate ammonia-lyase | L-Aspartate -> NH3 + Fumarate | cytosol | 4.3.1.1 | SGB_006__k141_49558_1 or SGB_006__k141_39659_13 or SGB_006__k141_4101_6 or SGB_006__k141_5049_6 | -
D-Glutamine amidohydrolase | H2O + D-Glutamine -> NH3 + D-Glutamate | cytosol | 3.5.1.38, 3.5.1.1 | SGB_006__k141_49558_1 or SGB_006__k141_4101_6 | -

Genes: SGB_006__k141_10134_5, SGB_006__k141_44908_5, SGB_006__k141_42138_3, SGB_006__k141_49558_1, SGB_006__k141_4101_6, SGB_006__k141_39659_13, SGB_006__k141_5049_6

Subsystem: L-glutamate biosynthesis I